metaCyc (sthiele/pyasp): K-252 biosynthesis
Organism: an organism or community that the file does not name
6 reactions.
The model file names no subsystems; reactions are grouped by the subsystem or pathway that their identifiers have in BiGG, VMH, KEGG or MetaCyc, so a group may be only a fragment of its pathway.

1. RXN-10922
   L-tryptophan: C11H12N2O2 + oxygen: O2 <-> H+: H + 2-imino-3-(indol-3-yl)propanoate: C11H9N2O2 + hydrogen peroxide: H2O2  (CCO-CYTOSOL)

2. RXN-10924
   chromopyrrolate: C22H13N3O4 + 2 oxygen: O2 + 3 NADH: C21H27N7O14P2 + 3 H+: H <-> K-252c: C20H13N3O + 2 CO2: CO2 + 3 H2O: H2O + 3 NAD+: C21H26N7O14P2  (CCO-CYTOSOL)

3. RXN-10925
   dTDP-alpha-L-rhamnose: C16H24N2O15P2 + K-252c: C20H13N3O <-> H+: H + K252d: C26H23N3O5 + dTDP: C10H13N2O11P2  (CCO-CYTOSOL)

4. RXN-10927
   2-deoxy-5-keto-dihydrostreptosyl-K252c: C26H21N3O5 <-> 2 H+: H + K252b: C26H19N3O5  (CCO-CYTOSOL)

5. RXN-10928
   K252b: C26H19N3O5 + a methylated methyl acceptor: CH3R <-> K252a: C27H21N3O5 + a demethylated methyl acceptor: R  (CCO-CYTOSOL)

6. RXN-10926
   K-252c: C20H13N3O + dTDP-2-deoxy-5-keto-dihydrostreptose: C16H21N2O15P2 <-> 2-deoxy-5-keto-dihydrostreptosyl-K252c: C26H21N3O5 + dTDP: C10H13N2O11P2  (CCO-CYTOSOL)